Exchange and demand reactions in Streptococcus ratti
Subsystem of Streptococcus_ratti_FA-1-DSM_20564_RAST_fbamodel_SEED_model (opencobra/COBRA.papers), a genome-scale metabolic model of Streptococcus ratti. It holds 121 reactions.

Boundary reactions, cytosol_0, both ways: 4-5-dihydroxy-2-3-pentanedione; glycogen(n-1); S-Adenosyl-4-methylthio-2-oxobutanoate; Biomass.

Boundary reactions, extracellular_0, both ways: L-methionine R-oxide; Pb; L-alanylglycine; ala-L-Thr-L; ala-L-glu-L; Salicin; Cd2+; GLUM; D-Fructose; H2O; Cu2+; L-Leucine; D-Mannitol; Cys-Gly; (R)-3-Hydroxybutanoate; NH3; L-Arginine; Ornithine; hexanesulfonate; Fe2+; Maltose; Nicotinamide ribonucleotide; Gly-Met; Phosphate; L-Methionine; Choline sulfate; Zn2+; Choline; ala-L-asp-L; Sucrose; ethanesulfonate; Dulcose; Taurine; Gly-Phe; Spermidine; Ferrichrome; D-Methionine; N-Acetyl-D-glucosamine; Butyro-betaine; Gly-Cys; Ursin; LACT; Putrescine; Gly-Gln; H+; Riboflavin; L-Cysteine; L-Arabinose; Amylotriose; Sorbitol; Mg; D-Mannose; Isethionate; butanesulfonate; BET; K+; Gly-Tyr; fe3; L-Proline; Phosphonate; Mn2+; Co2+; ARSENOBETAINE; L-Methionine S-oxide; Cl-; Hg2+; Ala-Leu; Aminoethanol; L-Cysteate; gly-asp-L; D-Glucose; Carnitine; MOPS; TRHL; crotonobetaine; Sulfoacetate; gly-pro-L; Maltohexaose; Gly-Leu; L-Isoleucine; BIOT; O2; gly-glu-L; methanesulfonate; Ala-Gln; L-Glutamine; met-L-ala-L; L-Valine; gly-asn-L; Ala-His; CELB; CO2; Thiamin; L-Tyrosine; L-Glutamate; L-Histidine; Glycine; L-Aspartate; L-Asparagine; Niacin; L-Threonine; L-Alanine; Cbl; Heme; Pyridoxal; L-Phenylalanine; Folate; L-Tryptophan; PAN; L-Serine; S-Adenosyl-L-methionine; L-Lysine; L-Lactate; S-Ribosylhomocysteine; Ca2+; Sulfate; TTP.